L-serine biosynthesis I in an organism or community that the file does not name
Subsystem of bin_126 (David-Lee86/min-com-choc), a genome-scale metabolic model of an organism or community that the file does not name. It holds 3 reactions and 6 genes.

reaction | equation | compartment | EC | gene rule | PMID
3-Phosphoserine:2-oxoglutarate aminotransferase | O-phospho-L-serine + 2-oxoglutarate ⇌ L-glutamate + 3-phosphooxypyruvate | cytosol | - | (bin_126_contig2_149287_150024_+) or (bin_126_contig2_150099_150572_+) | -
3-Phospho-D-glycerate:NAD+ 2-oxidoreductase | 3-phospho-D-glycerate + NAD+ ⇌ H+ + 3-phosphooxypyruvate + NADH | cytosol | - | (bin_126_contig2_1301839_1302198_+) or (bin_126_contig2_1300940_1301923_+) or (bin_126_contig7_45772_46503_+) | -
L-O-Phosphoserine phosphohydrolase | O-phospho-L-serine + H2O → L-serine + phosphate | cytosol | - | bin_126_contig1_142671_143561_- | -

Genes: bin_126_contig2_149287_150024_+, bin_126_contig2_150099_150572_+, bin_126_contig1_142671_143561_-, bin_126_contig2_1301839_1302198_+, bin_126_contig2_1300940_1301923_+, bin_126_contig7_45772_46503_+